Pathway: Sulfur cycle - Streptococcus constellatus subsp. pharyngis C1050
KEGG pathway scg01320
Organism: Streptococcus constellatus subsp. pharyngis C1050 (Prokaryotes > Bacteria > Bacilli > Streptococcus)
Genes are placed on KEGG's reference pathway by orthology. The organism may not use every step.
Class: Pathway map

[Reactions]
* Hydrogen sulfide => L-Cysteine. O-Acetyl-L-serine + Hydrogen sulfide <=> L-Cysteine + Acetate (R00897, EC 2.5.1.47). Catalysed by cysteine synthase: cysK (SCI_0460).

[Modules complete in this genome]
* Cysteine biosynthesis, serine => cysteine (M00021)
